One subsystem of AGORA2 Staphylococcus epidermidis NIH051668, a genome-scale metabolic model of Staphylococcus epidermidis NIH051668, version 2.01: 10 reactions and 17 genes.

1. 2-Hydroxybutyrate:NAD+ Oxidoreductase, EC 1.1.1.27
   2-Hydroxybutyrate + NAD+ <=> 2-Oxobutanoate + H+ + NADH  (cytosol)
   Genes: EQW00_RS01975 or HMPREF1386_RS04585

2. 2-Oxobutanoate formate lyase, EC 2.3.1.54
   2-Oxobutanoate + CoA => Formate + Propanoyl-CoA  (cytosol)
   Genes: HMPREF1386_RS03720

3. Phosphate acetyltransferase, EC 2.3.1.8
   phosphate + Propanoyl-CoA => CoA + Propanoyl phosphate  (cytosol)
   Genes: pta or HMPREF1386_RS12285

4. Propionate kinase, EC 2.7.2.1
   ADP + Propanoyl phosphate <=> ATP + Propionate  (cytosol)
   Genes: EQW00_RS05755 or HMPREF1386_RS07250

5. S 2 Methyl 3 oxopropanoyl CoA pyruvate carboxyltransferase
   (S)-methylmalonyl-CoA(5-) + Pyruvate <=> Oxaloacetate + Propanoyl-CoA  (cytosol)
   Genes: HMPREF1386_RS09880 or EQW00_RS08240

6. Malonyl CoA pyruvate carboxytransferase
   Malonyl-CoA + Pyruvate <=> Acetyl-CoA + Oxaloacetate  (cytosol)
   Genes: HMPREF1386_RS09880 or EQW00_RS08240

7. Acetoacetyl Coenzyme A:Acetate Coa-Transferase, EC 6.2.1.16
   Acetoacetate + ATP + CoA => Acetoacetyl-CoA + AMP + Diphosphate  (cytosol)
   Genes: unknown gene and (HMPREF1386_RS12355 or EQW00_RS10915 or HMPREF1386_RS03860)

8. ATP:branched-chain-fatty-acid 1-phosphotransferase
   ATP + H+ + Isobutyrate, 2-Methylpropanoate <=> 2-Methylpropanoyl phosphate + ADP  (cytosol)
   Genes: WP_002494451.1 or EQW00_RS07620

9. (S)-Methylmalonyl-CoA hydrolase
   H2O + (S)-methylmalonyl-CoA(5-) <=> Methylmalonate + CoA + H+  (cytosol)
   Genes: HMPREF1386_RS02120

10. 3-Oxopropanoate:NADP+ oxidoreductase (decarboxylating, CoA-acetylating)
   CoA + 3-oxopropanoate + NADP+ <=> H+ + Malonyl-CoA + NADPH  (cytosol)
   Genes: EQW00_RS07295 or HMPREF1386_RS08720

Genes: EQW00_RS01975, HMPREF1386_RS04585, HMPREF1386_RS12355, EQW00_RS10915, HMPREF1386_RS03860, WP_002494451.1, EQW00_RS07620, HMPREF1386_RS09880, EQW00_RS08240, HMPREF1386_RS02120, EQW00_RS07295, HMPREF1386_RS08720, HMPREF1386_RS03720, EQW00_RS05755, HMPREF1386_RS07250, pta, HMPREF1386_RS12285

Subsystem: Propanoate metabolism